Escherichia coli str. K-12 substr. MG1655 (cgj-tang/MAMBO_MCMC_run): Terpenoid backbone biosynthesis
Organism: Escherichia coli
6 reactions and 3 genes.
The model file names no subsystems; reactions are grouped by the subsystem or pathway that their identifiers have in BiGG, VMH, KEGG or MetaCyc, so a group may be only a fragment of its pathway.

reaction | equation | compartment | EC | gene rule | PMID
4-hydroxy-3-methylbut-2-enyl diphosphate reductase (NADP), reversible | 1-hydroxy-2-methyl-2-(E)-butenyl 4-diphosphate + proton + Nicotinamide adenine dinucleotide phosphate - reduced <=> Dimethylallyl diphosphate + Water + Nicotinamide adenine dinucleotide phosphate | cytosol | 1.17.1.2 | 0000000.0.peg.26 [g354] | -
1-deoxy-D-xylulose reductoisomerase, reversible | 1-deoxy-D-xylulose 5-phosphate + proton + Nicotinamide adenine dinucleotide phosphate - reduced <=> 2-C-methyl-D-erythritol 4-phosphate + Nicotinamide adenine dinucleotide phosphate | cytosol | 1.1.1.267 | 0000000.0.peg.179 [g379] | -
isopentenyl-diphosphateNAD(P)+ oxidoreductase | 1-hydroxy-2-methyl-2-(E)-butenyl 4-diphosphate + proton + Nicotinamide adenine dinucleotide phosphate - reduced => Water + Isopentenyl diphosphate + Nicotinamide adenine dinucleotide phosphate | cytosol | 1.17.1.2 | 0000000.0.peg.26 [g354] | -
geranylgeranyltranstransferase | 2-trans,6-trans,10-trans-geranylgeranyl diphosphate(3-) + Isopentenyl diphosphate => all-trans-Pentaprenyl diphosphate + Diphosphate | cytosol | 2.5.1.81 | 0000000.0.peg.3281 [g353] | -
trans-pentaprenyltranstransferase | Isopentenyl diphosphate + all-trans-Pentaprenyl diphosphate => all-trans-Hexaprenyl diphosphate + Diphosphate | cytosol | 2.5.1.90 | 0000000.0.peg.3281 [g353] | -
all-trans-Heptaprenyltransferase | all-trans-Heptaprenyl diphosphate + Isopentenyl diphosphate => all-trans-Octaprenyl diphosphate + Diphosphate | cytosol | 2.5.1.90 | 0000000.0.peg.3281 [g353] | -

Genes: 0000000.0.peg.26, 0000000.0.peg.179, 0000000.0.peg.3281